One subsystem of filtered-Reactions.tbl (DriesClose/Validation-PaRMMoSaHN), a genome-scale metabolic model of an organism or community that the file does not name: 10 reactions and 3 genes.

1. L-Tryptophan:2-oxoglutarate aminotransferase, EC 2.6.1.1, 2.6.1.57, 2.6.1.27
   2-Oxoglutarate + L-Tryptophan ⇌ L-Glutamate + Indolepyruvate  (cytosol)
   Genes: BPNJPA_14310

2. L-Phenylalanine:2-oxoglutarate aminotransferase, EC 2.6.1.1, 2.6.1.57, 2.6.1.27
   2-Oxoglutarate + L-Phenylalanine ⇌ L-Glutamate + Phenylpyruvate  (cytosol)
   Genes: BPNJPA_09290 or BPNJPA_14310

3. 5-Hydroxy-L-tryptophan:2-oxoglutarate aminotransferase, EC 2.6.1.1, 2.6.1.57, 2.6.1.27
   2-Oxoglutarate + 5-Hydroxy-L-tryptophan ⇌ L-Glutamate + 5-Hydroxyindolepyruvate  (cytosol)
   Genes: BPNJPA_14310

4. Phenyllactate:NAD+ oxidoreductase, EC 1.1.1.110, 1.1.1.222
   NAD + PLCT ⇌ H+ + NADH + Phenylpyruvate  (cytosol)
   Genes: BPNJPA_10675

5. Phenyllactate:NADP+ oxidoreductase, EC 1.1.1.110, 1.1.1.222
   NADP + PLCT ⇌ H+ + NADPH + Phenylpyruvate  (cytosol)
   Genes: BPNJPA_10675

6. Indolelactate:NAD+ oxidoreductase, EC 1.1.1.110, 1.1.1.222
   NAD + Indolelactate ⇌ H+ + NADH + Indolepyruvate  (cytosol)
   Genes: BPNJPA_10675

7. 4-hydroxyphenyllactate:NAD+ oxidoreductase, EC 1.1.1.110, 1.1.1.222
   NAD + HPL ⇌ H+ + NADH + p-hydroxyphenylpyruvate  (cytosol)
   Genes: BPNJPA_10675

8. (R)-3-(4-hydroxyphenyl)lactate:NAD+ 2-oxidoreductase, EC 1.1.1.110, 1.1.1.222
   NAD + (R)-3-(4-Hydroxyphenyl)lactate ⇌ H+ + NADH + p-hydroxyphenylpyruvate  (cytosol)
   Genes: BPNJPA_10675

9. 4-Hydroxyphenyllactate:NADP+ oxidoreductase, EC 1.1.1.110, 1.1.1.222
   NADP + HPL ⇌ H+ + NADPH + p-hydroxyphenylpyruvate  (cytosol)
   Genes: BPNJPA_10675

10. (R)-3-(4-hydroxyphenyl)lactate:NADP+ 2-oxidoreductase, EC 1.1.1.110, 1.1.1.222
   NADP + (R)-3-(4-Hydroxyphenyl)lactate ⇌ H+ + NADPH + p-hydroxyphenylpyruvate  (cytosol)
   Genes: BPNJPA_10675

Subsystem: L-phenylalanine degradation VI (Stickland reaction)